Histidine metabolism in Corynebacterium diphtheriae NCTC 13129
Subsystem of 257309.4 (emmamglass/PATHGENN), a genome-scale metabolic model of Corynebacterium diphtheriae NCTC 13129. It holds 10 reactions and 13 genes.
The model file names no subsystems; reactions are grouped by the subsystem or pathway that their identifiers have in BiGG, VMH, KEGG or MetaCyc, so a group may be only a fragment of its pathway.
Gene identifiers with a prefix, such as cdi:DIP1256, appear to be sequence matches in KEGG and can belong to other species.

1. Phosphoribosyladenosine Triphosphate:Pyrophosphate Phosphoribosyltransferase (rxn19213_c), EC 2.4.2.17
   ATP + PRPP => Phosphoribosyl-ATP + PPi + H+  (cytosol)
   Genes: cdi:DIP1256

2. Phosphoribosyl-Atp Pyrophosphatase (rxn19898_c), EC 3.6.1.31
   H2O + Phosphoribosyl-ATP => PPi + 2 H+ + Phosphoribosyl-AMP  (cytosol)
   Genes: cdi:DIP1257

3. 1-(5-phospho-D-ribosyl)-AMP 1,6-hydrolase (rxn30697_c), EC 3.5.4.19
   Phosphoribosyl-AMP + H2O <=> phosphoribosylformiminoaicar-phosphate  (cytosol)
   Genes: cdi:DIP1557

4. 1-(5-Phosphoribosyl)-5-[(5-Phosphoribosylamino)Methylideneamino]Imidazole-4-Carboxamide Ketol-Isomerase (rxn20608_c), EC 5.3.1.16
   phosphoribosylformiminoaicar-phosphate <=> phosphoribulosylformimino-AICAR-phosphate  (cytosol)
   Genes: pprt:ET464_13915

5. GLUTAMIDOTRANS-RXN (rxn19830_c), EC 2.4.2.-, 4.1.3.-, 4.3.2.10
   L-Glutamine + phosphoribulosylformimino-AICAR-phosphate => L-Glutamate + H+ + D-erythro-imidazol-glycerol-phosphate + AICAR  (cytosol)
   Genes: cdi:DIP1558 or cdi:DIP1561

6. 5-Amino-2-oxopentanoate:2-oxoglutarate aminotransferase (rxn38148_c), EC 2.6.1.9
   imidazole acetol-phosphate + L-Glutamate <=> L-histidinol-phosphate + 2-Oxoglutarate  (cytosol)
   Genes: cdi:DIP0178 or cdi:DIP1565 or cdi:DIP1681

7. HISTIDPHOS-RXN (rxn30698_c), EC 3.1.3.15
   H2O + L-histidinol-phosphate => Phosphate + L-Histidinol  (cytosol)
   Genes: ckp:ckrop_1443 or cdi:DIP0744

8. Histidinol dehydrogenase (rxn19896_c), EC 1.1.1.23
   L-Histidinol + NAD <=> NADH + H+ + L-Histidinal  (cytosol)
   Genes: cdi:DIP1566

9. Histidinal dehydrogenase (rxn19892_c), EC 1.1.1.23
   L-Histidinal + H2O + NAD <=> L-Histidine + NADH + 2 H+  (cytosol)
   Genes: cdi:DIP1566

10. D-erythro-1-(Imidazol-4-yl)glycerol 3-phosphate hydro-lyase (rxn30708_c), EC 4.2.1.19
   D-erythro-imidazol-glycerol-phosphate => H2O + imidazole acetol-phosphate  (cytosol)
   Genes: cdi:DIP1564

Genes: cdi:DIP0178, cdi:DIP1565, cdi:DIP1681, pprt:ET464_13915, cdi:DIP1566, cdi:DIP1564, cdi:DIP1256, cdi:DIP1557, cdi:DIP1558, cdi:DIP1561, ckp:ckrop_1443, cdi:DIP0744, cdi:DIP1257